Lactobacillus reuteri strain An71 (Tjmoutinho/Lactobacillus): Ubiquinone and other terpenoid-quinone biosynthesis
Organism: Limosilactobacillus reuteri
9 reactions and 5 genes.
The model file names no subsystems; reactions are grouped by the subsystem or pathway that their identifiers have in BiGG, VMH, KEGG or MetaCyc, so a group may be only a fragment of its pathway.

- 2-Oxoglutarate + L-Tyrosine <=> L-Glutamate + p-hydroxyphenylpyruvate in the cytosol. L-Tyrosine:2-oxoglutarate aminotransferase (EC 2.6.1.1, 2.6.1.5, 2.6.1.57), encoded by 1598_._312_._peg_._1727 or 1598_._312_._peg_._583 or 1598_._312_._peg_._644.
- ATP + CoA + Succinylbenzoate => PPi + AMP + H+ + Succinylbenzoyl-CoA in the cytosol. O-Succinylbenzoate:CoA ligase (AMP-forming) (EC 6.2.1.26), encoded by 1598_._312_._peg_._845.
- H+ + Succinylbenzoyl-CoA => H2O + 1,4-Dihydroxy-2-naphthoyl-CoA in the cytosol. 4-(2-carboxyphenyl)-4-oxobutanoyl-CoA dehydratase (cyclizing) (EC 4.1.3.36), encoded by 1598_._312_._peg_._844.
- S-Adenosyl-L-methionine + 2-Octaprenyl-6-methoxy-1,4-benzoquinone => S-Adenosyl-homocysteine + H+ + 2-Octaprenyl-3-methyl-6-methoxy-1,4-benzoquinone in the cytosol. rxn03397_c (EC 2.1.1.201), no gene assigned.
- NADPH + O2 + H+ + 2-Octaprenyl-3-methyl-6-methoxy-1,4-benzoquinone => H2O + NADP + 2-Octaprenyl-3-methyl-5-hydroxy-6-methoxy-1,4-benzoquinone in the cytosol. 2-Octaprenyl-3-methyl-6-methoxy-1,4-benzoquinone ,NADPH2:oxygen oxidoreductase (EC 1.14.13.-), no gene assigned.
- S-Adenosyl-L-methionine + 2-Octaprenyl-3-methyl-5-hydroxy-6-methoxy-1,4-benzoquinone => S-Adenosyl-homocysteine + H+ + Ubiquinone-8 in the cytosol. 3-demethylubiquinone-9 3-o-methyltransferase (EC 2.1.1.64), no gene assigned.
- S-Adenosyl-L-methionine + 2-Octaprenyl-6-hydroxyphenol => S-Adenosyl-homocysteine + H+ + 2-Octaprenyl-6-methoxyphenol in the cytosol. S-adenosyl-L-methionine:3-(all-trans-octaprenyl)benzene-1,2-diol 2-O-methyltransferase (EC 2.1.1.222), no gene assigned.
- 4-Hydroxybenzoate + Farnesylfarnesylgeraniol => PPi + H+ + 3-Octaprenyl-4-hydroxybenzoate in the cytosol. all-trans-octaprenyl-diphosphate:4-hydroxybenzoate 3-octaprenyltransferase (EC 2.5.1.-, 2.5.1.39), no gene assigned.
- H+ + 3-Octaprenyl-4-hydroxybenzoate => CO2 + 2-Octaprenylphenol in the cytosol. 3-octaprenyl-4-hydroxybenzoate carboxy-lyase (EC 4.1.1.-), no gene assigned.

Genes: 1598_._312_._peg_._1727, 1598_._312_._peg_._583, 1598_._312_._peg_._644, 1598_._312_._peg_._844, 1598_._312_._peg_._845